Purine and Pyrimidine Biosynthesis in an organism or community that the file does not name
Subsystem of SRR9275023.asm1 (Gibbons-Lab/2021_microbiome_course_data), a genome-scale metabolic model of an organism or community that the file does not name. It holds 28 reactions and 32 genes.
The model file names no subsystems; reactions are grouped by the subsystem or pathway that their identifiers have in BiGG, VMH, KEGG or MetaCyc, so a group may be only a fragment of its pathway.

- L-Aspartate + GTP + IMP => N6-(1,2-Dicarboxyethyl)-AMP + GDP + 2 H+ + Phosphate in the cytosol. Adenylosuccinate synthase (EC 6.3.4.4), encoded by k141_73_7.
- N6-(1,2-Dicarboxyethyl)-AMP <=> AMP + Fumarate in the cytosol. Adenylsuccinate lyase (EC 4.3.2.2), encoded by k141_17_2 or k141_57_47.
- (S)-2-[5-Amino-1-(5-phospho-D-ribosyl)imidazole-4-carboxamido]succinate <=> 5-Amino-1-(5-Phospho-D-ribosyl)imidazole-4-carboxamide + Fumarate in the cytosol. Adenylosuccinate lyase (EC 4.3.2.2), encoded by k141_17_2 or k141_57_47.
- 10-Formyltetrahydrofolate + 5-Amino-1-(5-Phospho-D-ribosyl)imidazole-4-carboxamide <=> 5-Formamido-1-(5-phospho-D-ribosyl)imidazole-4-carboxamide + 5,6,7,8-Tetrahydrofolate in the cytosol. Phosphoribosylaminoimidazolecarboxamide formyltransferase (EC 2.1.2.3), encoded by k141_58_68.
- H2O + IMP <=> 5-Formamido-1-(5-phospho-D-ribosyl)imidazole-4-carboxamide in the cytosol. IMP cyclohydrolase (EC 2.1.2.3, 3.5.4.10), encoded by k141_58_68.
- 10-Formyltetrahydrofolate + N1-(5-Phospho-D-ribosyl)glycinamide <=> N2-Formyl-N1-(5-phospho-D-ribosyl)glycinamide + H+ + 5,6,7,8-Tetrahydrofolate in the cytosol. Phosphoribosylglycinamide formyltransferase (EC 2.1.2.2), encoded by k141_72_49 or k141_72_69.
- ATP + N2-Formyl-N1-(5-phospho-D-ribosyl)glycinamide + L-Glutamine + H2O => ADP + 2-(Formamido)-N1-(5-phospho-D-ribosyl)acetamidine + L-Glutamate + 2 H+ + Phosphate in the cytosol. Phosphoribosylformylglycinamidine synthase (EC 6.3.5.3), encoded by k141_72_67.
- ATP + 2-(Formamido)-N1-(5-phospho-D-ribosyl)acetamidine => ADP + 5-amino-1-(5-phospho-D-ribosyl)imidazole + H+ + Phosphate in the cytosol. Phosphoribosylaminoimidazole synthase (EC 6.3.3.1), encoded by k141_72_49 or k141_72_50.
- 5-amino-1-(5-phospho-D-ribosyl)imidazole + ATP + Bicarbonate => 5-phosphoribosyl-5-carboxyaminoimidazole + ADP + H+ + Phosphate in the cytosol. Phosphoribosylaminoimidazole carboxylase (EC 6.3.4.18), encoded by k141_72_42 or k141_72_43.
- 5-amino-1-(5-phospho-D-ribosyl)imidazole-4-carboxylate <=> 5-phosphoribosyl-5-carboxyaminoimidazole in the cytosol. Phosphoribosylaminoimidazole carboxylase (mutase rxn) (EC 5.4.99.18), encoded by k141_72_42.
- (S)-Dihydroorotate + Fumarate => Orotate + Succinate in the cytosol. Fumarate dependent DHORD (EC 1.3.98.1), encoded by k141_20_26.
- Orotidine 5'-phosphate + Diphosphate <=> Orotate + 5-Phospho-alpha-D-ribose 1-diphosphate in the cytosol. Orotate phosphoribosyltransferase (EC 2.4.2.10), encoded by k141_58_138 or k141_58_64.
- L-Glutamine + H2O + 5-Phospho-alpha-D-ribose 1-diphosphate => L-Glutamate + Diphosphate + 5-Phospho-beta-D-ribosylamine in the cytosol. Glutamine phosphoribosyldiphosphate amidotransferase (EC 2.4.2.14), encoded by k141_72_51.
- ATP + Glycine + 5-Phospho-beta-D-ribosylamine <=> ADP + N1-(5-Phospho-D-ribosyl)glycinamide + H+ + Phosphate in the cytosol. Phosphoribosylglycinamide synthase (EC 6.3.4.13), encoded by k141_72_49.
- ATP + Formate + N1-(5-Phospho-D-ribosyl)glycinamide => ADP + N2-Formyl-N1-(5-phospho-D-ribosyl)glycinamide + H+ + Phosphate in the cytosol. GAR transformylase-T (EC 2.1.2.-), encoded by k141_72_69.
- L-Aspartate + Carbamoyl phosphate => N-Carbamoyl-L-aspartate + H+ + Phosphate in the cytosol. Aspartate carbamoyltransferase (EC 2.1.3.2), encoded by k141_57_128 or k141_58_144 or (k141_58_143 and k141_58_144).
- (S)-Dihydroorotate + H2O <=> N-Carbamoyl-L-aspartate + H+ in the cytosol. Dihydroorotase (EC 3.5.2.3), encoded by k141_58_142 or k141_58_144.
- ATP + L-Glutamine + H2O + UTP => ADP + CTP + L-Glutamate + 2 H+ + Phosphate in the cytosol. CTP synthase (glutamine) (EC 6.3.4.2), encoded by k141_32_179.
- (S)-Dihydroorotate + Ubiquinone-8 => Orotate + Ubiquinol-8 in the cytosol. Dihydoorotic acid dehydrogenase (quinone8), encoded by k141_20_26 or k141_58_139.
- (S)-Dihydroorotate + Menaquinone 8 => Menaquinol 8 + Orotate in the cytosol. Dihydroorotic acid (menaquinone-8), encoded by k141_20_26 or k141_58_139 or (k141_58_139 and k141_58_140).
- (S)-Dihydroorotate + O2 => Hydrogen peroxide + Orotate in the cytosol. Dihydoorotic acid dehydrogenase  irreversible (EC 1.3.99.11), encoded by k141_58_139 and k141_58_140.
- H2O + IMP + NAD+ => H+ + NADH + Xanthosine 5'-phosphate in the cytosol. IMP dehydrogenase (EC 1.1.1.205), encoded by k141_31_47 or k141_75_37 or (k141_31_47 and k141_75_37).
- ATP + Ammonium + Xanthosine 5'-phosphate => AMP + GMP + 2 H+ + Diphosphate in the cytosol. GMP synthase (EC 6.3.5.2), encoded by k141_41_57 or k141_44_27.
- DATP + GMP <=> DADP + GDP in the cytosol. Guanylate kinase  GMPdATP (EC 2.7.4.8), encoded by k141_57_130.
- ATP + L-Glutamine + H2O + Xanthosine 5'-phosphate => AMP + L-Glutamate + GMP + 2 H+ + Diphosphate in the cytosol. GMP synthase (EC 6.3.5.2), encoded by k141_41_57 or k141_44_27.
- H+ + Orotidine 5'-phosphate => CO2 + UMP in the cytosol. Orotidine-5'-phosphate decarboxylase (EC 4.1.1.23), encoded by k141_58_138 or k141_58_141.
- 5-amino-1-(5-phospho-D-ribosyl)imidazole-4-carboxylate + L-Aspartate + ATP => (S)-2-[5-Amino-1-(5-phospho-D-ribosyl)imidazole-4-carboxamido]succinate + ADP + H+ + Phosphate in the cytosol. Phosphoribosylaminoimidazolesuccinocarboxamide synthase (EC 6.3.2.6), encoded by k141_72_68.
- Alpha-D-Ribose 5-phosphate + Uracil <=> H2O + Pseudouridine 5 phosphate in the cytosol. YUMP synthetase, encoded by k141_50_6 or k141_58_71 or k141_70_11 or (k141_57_182 and k141_58_71).